AGORA2 Enterobacter nov ERR2221354: Purine synthesis
Organism: Enterobacter nov ERR2221354
13 reactions and 12 genes.

- N6-(1,2-Dicarboxyethyl)-AMP <=> AMP + Fumarate in the cytosol. adenylsuccinate lyase (EC 4.3.2.2), encoded by ERR2221354.contigs.RAST.CDS.1119. Rhea 16856; KEGG R01083; MetaNetX MNXR95493.
- (S)-2-[5-Amino-1-(5-phospho-D-ribosyl)imidazole-4-carboxamido]succinate <=> 5-Amino-1-(5-Phospho-D-ribosyl)imidazole-4-carboxamide + Fumarate in the cytosol. adenylosuccinate lyase (EC 4.3.2.2), encoded by ERR2221354.contigs.RAST.CDS.1119. MetaNetX MNXR95494.
- 10-Formyltetrahydrofolate + 5-Amino-1-(5-Phospho-D-ribosyl)imidazole-4-carboxamide <=> 5-Formamido-1-(5-phospho-D-ribosyl)imidazole-4-carboxamide + 5,6,7,8-Tetrahydrofolate in the cytosol. Phosphoribosylaminoimidazolecarboxamide Formyltransferase (EC 2.1.2.3), encoded by ERR2221354.contigs.RAST.CDS.867 and ERR2221354.contigs.RAST.CDS.867. Rhea 22195; KEGG R04560; MetaNetX MNXR95639.
- H2O + IMP <=> 5-Formamido-1-(5-phospho-D-ribosyl)imidazole-4-carboxamide in the cytosol. IMP Cyclohydrolase (EC 2.1.2.3, 3.5.4.10), encoded by ERR2221354.contigs.RAST.CDS.867 and ERR2221354.contigs.RAST.CDS.867. Rhea 18448; KEGG R01127; MetaNetX MNXR100783.
- L-glutamine + H2O + 5-Phospho-alpha-D-ribose 1-diphosphate => L-glutamate + Diphosphate + 5-Phospho-beta-D-ribosylamine in the cytosol. Glutamine Phosphoribosyldiphosphate Amidotransferase (EC 2.4.2.14), encoded by ERR2221354.contigs.RAST.CDS.3584. Rhea 14908; KEGG R01072; MetaNetX MNXR100287.
- ATP + Glycine + 5-Phospho-beta-D-ribosylamine => ADP + N1-(5-Phospho-D-ribosyl)glycinamide + H+ + phosphate in the cytosol. phosphoribosylglycinamide synthetase (EC 6.3.4.13), encoded by ERR2221354.contigs.RAST.CDS.866. MetaNetX MNXR69784.
- 10-Formyltetrahydrofolate + N1-(5-Phospho-D-ribosyl)glycinamide => N2-Formyl-N1-(5-phospho-D-ribosyl)glycinamide + H+ + 5,6,7,8-Tetrahydrofolate in the cytosol. phosphoribosylglycinamide formyltransferase, irreversible (EC 2.1.2.2), encoded by ERR2221354.contigs.RAST.CDS.3472. MetaNetX MNXR2551.
- ATP + N2-Formyl-N1-(5-phospho-D-ribosyl)glycinamide + L-glutamine + H2O => ADP + 2-(Formamido)-N1-(5-phospho-D-ribosyl)acetamidine + L-glutamate + H+ + phosphate in the cytosol. Phosphoribosylformylglycinamidine Synthase (EC 6.3.5.3), encoded by ERR2221354.contigs.RAST.CDS.3417 and unknown gene and ERR2221354.contigs.RAST.CDS.3417. MetaNetX MNXR103165.
- ATP + 2-(Formamido)-N1-(5-phospho-D-ribosyl)acetamidine => ADP + 5-amino-1-(5-phospho-D-ribosyl)imidazole + 2 H+ + phosphate in the cytosol. phosphoribosylaminoimidazole synthase (EC 6.3.3.1), encoded by ERR2221354.contigs.RAST.CDS.3473. MetaNetX MNXR103157.
- 5-amino-1-(5-phospho-D-ribosyl)imidazole + ATP + Bicarbonate => 5-amino-1-(5-phospho-D-ribosyl)imidazole-4-carboxylate + ADP + H+ + phosphate in the cytosol. Phosphoribosylaminoimidazole carboxylase (EC 4.1.1.21), encoded by ERR2221354.contigs.RAST.CDS.4214 and ERR2221354.contigs.RAST.CDS.4213. MetaNetX MNXR79878.
- 5-amino-1-(5-phospho-D-ribosyl)imidazole-4-carboxylate + L-aspartate + ATP => (S)-2-[5-Amino-1-(5-phospho-D-ribosyl)imidazole-4-carboxamido]succinate + ADP + H+ + phosphate in the cytosol. phosphoribosylaminoimidazolesuccinocarboxamide synthase (EC 6.3.2.6), encoded by ERR2221354.contigs.RAST.CDS.3491. MetaNetX MNXR103158.
- ATP + Formate + N1-(5-Phospho-D-ribosyl)glycinamide => ADP + N2-Formyl-N1-(5-phospho-D-ribosyl)glycinamide + H+ + phosphate in the cytosol. GAR transformylase-T (EC 2.1.2.-), encoded by ERR2221354.contigs.RAST.CDS.4063. MetaNetX MNXR2552.
- ATP + Inosine => ADP + H+ + IMP in the cytosol. Insosine Kinase (EC 2.7.1.73), encoded by ERR2221354.contigs.RAST.CDS.4194. Rhea 21143; KEGG R01131; MetaNetX MNXR100845.